De Novo Triacylglycerol Biosynthesis TG(20:4(5Z,8Z,11Z,14Z)/22:5(4Z,7Z,10Z,13Z,16Z)/22:4(7Z,10Z,13Z,16Z)) (SMP0024907, PW025782)

Organism: Homo sapiens
Category: Metabolic

Description:
A triglyceride (TG, triacylglycerol, TAG, or triacylglyceride) is an ester derived from glycerol and three fatty acids. Triglycerides are the main constituents of body fat in humans and other animals, as well as vegetable fat. They are also present in the blood to enable the bidirectional transference of adipose fat and blood glucose from the liver, and are a major component of human skin oils. (Wikipedia) De novo biosynthesis of triglycerides is also known as the phosphatidic acid pathway, and it is mainly associated with the liver and adipose tissue. All membrane-localized enzymes are coloured dark green in the image. First, dihydroxyacetone phosphate (or glycerone phosphate) from glycolysis is used by the cytosolic enzyme glycerol-3-phosphate dehydrogenase [NAD(+)] to synthesize sn-glycerol 3-phosphate. Second, the mitochondrial outer membrane enzyme glycerol-3-phosphate acyltransferase esterifies an acyl-group to the sn-1 position of sn-glycerol 3-phosphate to form 1-acyl-sn-glycerol 3-phosphate (lysophosphatidic acid or LPA). The next three steps are localized to the endoplasmic reticulum membrane. The enzyme 1-acyl-sn-glycerol-3-phosphate acyltransferase converts LPA into phosphatidic acid (1,2-diacyl-sn-glycerol 3-phosphate) by esterifying an acyl-group to the sn-2 position of the glycerol backbone. Next, magnesium-dependent phosphatidate phosphatase catalyzes the conversion of phosphatidic acid into diacylglycerol. Last, the enzyme diacylglycerol O-acyltransferase synthesizes triacylglycerol from diacylglycerol and a fatty acyl-CoA.

Proteins:
Glycerol-3-phosphate acyltransferase 1, mitochondrial (GPAM, Q9HCL2); Glycerol-3-phosphate dehydrogenase [NAD(+)], cytoplasmic (GPD1, P21695); 1-acyl-sn-glycerol-3-phosphate acyltransferase alpha (AGPAT1, Q99943); Diacylglycerol O-acyltransferase 1 (DGAT1, O75907); Phosphatidate phosphatase LPIN1 (LPIN1, Q14693)

Metabolites:
Adrenoyl-CoA; Arachidonyl-CoA; Coenzyme A; DG(20:4(5Z,8Z,11Z,14Z)/22:5(4Z,7Z,10Z,13Z,16Z)/0:0); Dihydroxyacetone phosphate; Glycerol 3-phosphate; Hydrogen Ion; LPA(20:4(5Z,8Z,11Z,14Z)/0:0); NAD; NADH; Osbondoyl-CoA; PA(20:4(5Z,8Z,11Z,14Z)/22:5(4Z,7Z,10Z,13Z,16Z)); Phosphate; TG(20:4(5Z,8Z,11Z,14Z)/22:5(4Z,7Z,10Z,13Z,16Z)/22:4(7Z,10Z,13Z,16Z)); Water

Reactions:
1. NADH + Dihydroxyacetone phosphate + Hydrogen Ion => NAD + Glycerol 3-phosphate; enzyme: Glycerol-3-phosphate dehydrogenase [NAD(+)], cytoplasmic (GPD1)
2. Arachidonyl-CoA + Glycerol 3-phosphate => Coenzyme A + LPA(20:4(5Z,8Z,11Z,14Z)/0:0); enzyme: Glycerol-3-phosphate acyltransferase 1, mitochondrial (GPAM)
3. Osbondoyl-CoA + LPA(20:4(5Z,8Z,11Z,14Z)/0:0) => Coenzyme A + PA(20:4(5Z,8Z,11Z,14Z)/22:5(4Z,7Z,10Z,13Z,16Z)); enzyme: 1-acyl-sn-glycerol-3-phosphate acyltransferase alpha (AGPAT1)
4. Water + PA(20:4(5Z,8Z,11Z,14Z)/22:5(4Z,7Z,10Z,13Z,16Z)) => DG(20:4(5Z,8Z,11Z,14Z)/22:5(4Z,7Z,10Z,13Z,16Z)/0:0) + Phosphate; enzyme: Phosphatidate phosphatase LPIN1 (LPIN1)
5. DG(20:4(5Z,8Z,11Z,14Z)/22:5(4Z,7Z,10Z,13Z,16Z)/0:0) + Adrenoyl-CoA => Coenzyme A + TG(20:4(5Z,8Z,11Z,14Z)/22:5(4Z,7Z,10Z,13Z,16Z)/22:4(7Z,10Z,13Z,16Z)); enzyme: Diacylglycerol O-acyltransferase 1 (DGAT1)

Linked pathways:
Glycolysis via Dihydroxyacetone phosphate

References:
PMID 18238778, PMID 21873652, PMID 16214399, PMID 8944226, PMID 24549054, PMID 7772607, PMID 14702039, PMID 17974005